A KEGG organism pathway
Organism: Escherichia coli O111:H- 11128 (EHEC) (Prokaryotes > Bacteria > Enterobacteria > Escherichia)
Projected from a reference pathway through KEGG orthologs, so not all of it need apply to this organism.

## Reactions
- trans-3-Chloro-2-propene-1-ol => trans-3-Chloroallyl aldehyde. trans-3-Chloro-2-propene-1-ol + NAD+ <=> trans-3-Chloroallyl aldehyde + NADH + H+ (R05233, EC 1.1.1.1). Catalysed by alcohol dehydrogenase: ECO111_4725; S-(hydroxymethyl)glutathione dehydrogenase / alcohol dehydrogenase: frmA (ECO111_0392); acetaldehyde dehydrogenase / alcohol dehydrogenase: adhE (ECO111_1568); alcohol dehydrogenase, propanol-preferring: adhP (ECO111_1868); alcohol dehydrogenase: yiaY (ECO111_4409), ECO111_4725.
- cis-3-Chloro-2-propene-1-ol => cis-3-Chloroallyl aldehyde. cis-3-Chloro-2-propene-1-ol + NAD+ <=> cis-3-Chloroallyl aldehyde + NADH + H+ (R05234, EC 1.1.1.1). Catalysed by alcohol dehydrogenase: ECO111_4725; S-(hydroxymethyl)glutathione dehydrogenase / alcohol dehydrogenase: frmA; acetaldehyde dehydrogenase / alcohol dehydrogenase: adhE; alcohol dehydrogenase, propanol-preferring: adhP; alcohol dehydrogenase: yiaY, ECO111_4725.

This pathway is Chloroalkane and chloroalkene degradation - Escherichia coli O111:H- 11128 (EHEC).
KEGG pathway eoi00625
Class: Metabolism > Xenobiotics biodegradation and metabolism
